Pyruvate metabolism in Finegoldia magna ATCC 29328
Subsystem of 334413.6 (emmamglass/PATHGENN), a genome-scale metabolic model of Finegoldia magna ATCC 29328. It holds 7 reactions and 10 genes.
The model file names no subsystems; reactions are grouped by the subsystem or pathway that their identifiers have in BiGG, VMH, KEGG or MetaCyc, so a group may be only a fragment of its pathway.
The model names genes by KEGG entries, such as fma:FMG_0301. These are probably homologs, not this organism's own genes.

1. Glyoxalase Ii, EC 3.1.2.6
   H2O + (R)-S-Lactoylglutathione <-> GSH + H+ + D-Lactate  (cytosol)
   Genes: fma:FMG_0301 or sdp:NCTC12225_02604 or haxi:HAALTHF_35130n or fma:FMG_0808

2. (R)-S-Lactoylglutathione methylglyoxal-lyase (isomerizing), EC 4.4.1.5
   (R)-S-Lactoylglutathione <-> 2-Oxopropanal + GSH  (cytosol)
   Genes: fma:FMG_1161

3. 'malic' enzyme, EC 1.1.1.38, 1.1.1.39
   NAD + L-Malate <-> NADH + CO2 + Pyruvate  (cytosol)
   Genes: fma:FMG_0499

4. NTP:pyruvate O2-phosphotransferase, EC 2.7.1.40
   NTP + Pyruvate <-> NDP + Phosphoenolpyruvate + H+  (cytosol)
   Genes: fma:FMG_1001

5. Pyruvate Formate Lyase, EC 2.3.1.54
   CoA + Pyruvate <-> Acetyl-CoA + Formate  (cytosol)
   Genes: fma:FMG_1495

6. Ppdk, EC 2.7.9.1
   ATP + Phosphate + Pyruvate -> PPi + AMP + Phosphoenolpyruvate + 2 H+  (cytosol)
   Genes: fma:FMG_0800

7. Pyruvate:oxygen 2-oxidoreductase (phosphorylating), EC 1.2.3.3
   O2 + Phosphate + Pyruvate + H+ -> Acetylphosphate + CO2 + H2O2  (cytosol)
   Genes: vbs:EGM51_17555

Genes: fma:FMG_0301, sdp:NCTC12225_02604, haxi:HAALTHF_35130n, fma:FMG_0808, fma:FMG_1001, fma:FMG_1161, fma:FMG_1495, fma:FMG_0800, vbs:EGM51_17555, fma:FMG_0499